One subsystem of 1407463.3 (emmamglass/PATHGENN), a genome-scale metabolic model of Helicobacter pylori BM012S: 18 reactions and 21 genes.
The model file names no subsystems; reactions are grouped by the subsystem or pathway that their identifiers have in BiGG, VMH, KEGG or MetaCyc, so a group may be only a fragment of its pathway.
Gene identifiers with a prefix, such as heb:U063_0357, appear to be sequence matches in KEGG and can belong to other species.

reaction | equation | compartment | EC | gene rule | PMID
Shikimate 5-Dehydrogenase | Shikimate + NADP <-> 3-Dehydroshikimate + NADPH + H+ | cytosol | 1.1.1.25, 1.1.1.282 | heb:U063_0357 | -
3-DEHYDROQUINATE-DEHYDRATASE-RXN | 5-Dehydroquinate <-> H2O + 3-Dehydroshikimate | cytosol | 4.2.1.10 | hps:HPSH_02125 | -
L-Arogenate hydro-lyase (decarboxylating) | Pretyrosine + H+ -> L-Phenylalanine + H2O + CO2 | cytosol | 4.2.1.51, 4.2.1.91 | ipo:Ilyop_1568 or fva:FV113G1_16900 | -
ATP:shikimate 3-phosphotransferase | ATP + Shikimate <-> ADP + H+ + 3-phosphoshikimate | cytosol | 2.7.1.71 | heb:U063_0496 | -
3-Phosphoshikimate 1-Carboxyvinyltransferase | Phosphoenolpyruvate + 3-phosphoshikimate -> 5-O--1-Carboxyvinyl-3-phosphoshikimate + Phosphate | cytosol | 2.5.1.19 | heb:U063_1365 or rar:RIA_1481 | -
Chorismate Synthase | 5-O--1-Carboxyvinyl-3-phosphoshikimate -> Phosphate + Chorismate | cytosol | 4.2.3.5 | heb:U063_0967 | -
ANS | L-Glutamine + Chorismate -> Anthranilate + Pyruvate + L-Glutamate + H+ | cytosol | 4.1.3.27 | heb:U063_0324 or heb:U063_0325 | -
ANPRT | Anthranilate + PRPP -> N-5-phosphoribosyl-anthranilate + PPi + H+ | cytosol | 2.4.2.18 | daa:AKL17_1428 or heb:U063_0326 | -
Pra Isomerase | N-5-phosphoribosyl-anthranilate <-> 1-(2-carboxyphenylamino)-1-deoxyribulose 5-phosphate | cytosol | 5.3.1.24 | heb:U063_0327 | -
1-(2-Carboxyphenylamino)-1-deoxy-D-ribulose-5-phosphate | 1-(2-carboxyphenylamino)-1-deoxyribulose 5-phosphate + H+ -> H2O + CO2 + Indoleglycerol phosphate | cytosol | 4.1.1.48 | heb:U063_0616 or heb:U063_0327 | -
(1S,2R)-1-C-(Indol-3-Yl)Glycerol 3-Phosphate D-Glyceraldehyde-3-Phosphate-Lyase | Indoleglycerol phosphate <-> indol + Glyceraldehyde3-phosphate | cytosol | 4.1.2.8, 4.2.1.20 | heb:U063_0329 or heb:U063_0328 | -
L-Serine hydro-lyase (adding indoleglycerol-phosphate) | L-Serine + indol -> L-Tryptophan + H2O | cytosol | 4.2.1.122, 4.2.1.20 | heb:U063_0329 or heb:U063_0328 | -
Chorismate Pyruvate-Lyase (Amino-Accepting; Anthranilate-Forming) | NH3 + Chorismate -> H2O + Pyruvate + H+ + Anthranilate | cytosol | 4.1.3.27 | heb:U063_0324 or heb:U063_0325 | -
Chorismate Mutase | Chorismate -> Prephenate | cytosol | 5.4.99.5 | heb:U063_0631 | -
Prephenate Dehydrogenase | Prephenate + NAD -> p-hydroxyphenylpyruvate + NADH + CO2 | cytosol | 1.3.1.12 | heb:U063_0367 or heb:U063_0085 | -
Prephenate Dehydratase | H+ + Prephenate -> Phenylpyruvate + H2O + CO2 | cytosol | 4.2.1.51, 4.2.1.91 | ipo:Ilyop_1568 or fva:FV113G1_16900 | -
Dahpsyn-Rxn.N | H2O + Phosphoenolpyruvate + D-Erythrose4-phosphate -> DAHP + Phosphate | cytosol | 2.5.1.54, 4.1.2.15 | heb:U063_0473 | -
3-Dehydroquinate-Synthase-Rxn.D | DAHP -> 5-Dehydroquinate + Phosphate | cytosol | 4.2.3.4 | heb:U063_0623 | -

Genes: heb:U063_1365, rar:RIA_1481, heb:U063_0329, heb:U063_0328, heb:U063_0357, heb:U063_0367, heb:U063_0085, heb:U063_0324, heb:U063_0325, ipo:Ilyop_1568, fva:FV113G1_16900, daa:AKL17_1428, heb:U063_0326, heb:U063_0496, heb:U063_0473, heb:U063_0631, heb:U063_0616, heb:U063_0327, heb:U063_0623, hps:HPSH_02125, heb:U063_0967

Subsystem: Phenylalanine, tyrosine and tryptophan biosynthesis